blankName (QuantitativeBiology/ai-hackathon-humangem): Nicotinate and nicotinamide metabolism
Organism: Homo sapiens
36 reactions and 46 genes.

1. Isocitrate:NADP+ oxidoreductase (decarboxylating) (MAR00712), EC 1.1.1.42
   isocitrate + NADP+ <=> AKG + CO2 + NADPH  (peroxisome)
   Genes: IDH1
   Evidence: PMID 15173171, 10521434

2. NADH:ferricytochrome-b5 oxidoreductase (MAR03992), EC 1.6.2.2
   2 ferricytochrome B5 + NADH <=> 2 ferrocytochrome B5 + H+ + NAD+  (cytosol)
   Genes: CYB5R4 or CYB5R3 or CYB5R1 or CYB5R2 or CYB5R5
   Evidence: PMID 2500149, 6841358, 7294831, 8143727

3. 3-Hydroxyanthranilate:oxygen 3,4-oxidoreductase (decyclizing) (MAR04228), EC 1.13.11.6
   3-hydroxyanthranilate + O2 => 2-amino-3-carboxymuconate semialdehyde + H+  (cytosol)
   Genes: HAAO
   Evidence: PMID 12007609

4. Nicotinate-nucleotide:pyrophosphate phosphoribosyltransferase (carboxylating) (MAR04251), EC 2.4.2.19
   2 H+ + PRPP + quinolinate => CO2 + nicotinate ribonucleotide + PPi  (cytosol)
   Genes: QPRT
   Evidence: PMID 17868694

5. nicotinate D-ribonucleotide phosphohydrolase (MAR04252), EC 3.1.3.5
   H2O + nicotinate ribonucleotide => nicotinate D-ribonucleoside + Pi  (cytosol)
   Genes: ACP3 or NT5C2 or NT5C1A or NT5C3A or NT5C or NT5E or NT5C3B or RBAK or NT5C1B or NT5M
   Evidence: PMID 11690631, 17405878, 6284244, 7999131

6. ATP:beta-D-ribosylnicotinate 5-phosphotransferase (MAR04253)
   ATP + nicotinate D-ribonucleoside => ADP + H+ + nicotinate ribonucleotide  (cytosol)
   Genes: NMRK2 or NMRK1

7. ATP:nicotinamide-nucleotide adenylyltransferase (MAR04257), EC 2.7.7.1, 2.7.7.18
   ATP + H+ + nicotinate ribonucleotide => deamido-NAD + PPi  (cytosol)
   Genes: NMNAT2 or NMNAT3 or NMNAT1

8. Deamino-NAD+ nucleotidohydrolase (MAR04255), EC 3.6.1.22, 3.6.1.9
   deamido-NAD + H2O => AMP + 2 H+ + nicotinate ribonucleotide  (cytosol)
   Genes: NUDT12 or ENPP3 or ENPP1
   Evidence: PMID 11579996, 11946484

9. Deamido-NAD+:L-glutamine amido-ligase (AMP-forming) (MAR04260), EC 6.3.5.1
   ATP + deamido-NAD + glutamine + H2O => AMP + glutamate + H+ + NAD+ + PPi  (cytosol)
   Genes: NADSYN1
   Evidence: PMID 11947665, 12547821, 2107886

10. deamido-NAD+:ammonia ligase (AMP-forming) (MAR04261), EC 6.3.5.1
   ATP + deamido-NAD + NH3 => AMP + NAD+ + PPi  (cytosol)
   Genes: NADSYN1

11. Nicotinate D-ribonucleoside:orthophosphate ribosyltransferase (MAR04662), EC 2.4.2.1
   nicotinate D-ribonucleoside + Pi => H+ + nicotinate + ribose-1-phosphate  (cytosol)
   Genes: PNP
   Evidence: PMID 2301, 37803

12. 5-phospho-alpha-D-ribose 1-diphosphate:nicotinate ligase (ADP, diphosphate-forming) (MAR04254), EC 2.4.2.11
   H+ + nicotinate + PRPP => nicotinate ribonucleotide + PPi  (cytosol)
   Genes: NAPRT
   Evidence: PMID 17604275

13. MAR08791, EC 2.4.2.1
   H+ + nicotinamide + ribose-1-phosphate <=> nicotinamide ribonucleoside + Pi  (cytosol)
   Genes: PNP

14. MAR04265, EC 2.7.1.22
   ATP + nicotinamide ribonucleoside => ADP + H+ + nicotinamide D-ribonucleotide  (cytosol)
   Genes: NMRK2 or NMRK1

15. nicotinamide-D-ribonucleotide amidohydrolase (MAR04259), EC 3.5.1.42
   H2O + nicotinamide D-ribonucleotide => H+ + NH3 + nicotinate ribonucleotide  (cytosol)
   Evidence: PMID 7021549

16. MAR04264, EC 3.1.3.5
   H2O + nicotinamide D-ribonucleotide => nicotinamide ribonucleoside + Pi  (cytosol)
   Genes: ACP3 or NT5C2 or NT5C1A or NT5C3A or NT5C or NT5E or NT5C3B or NT5C1B or NT5M

17. Nicotinamide-Nucleotide Adenylyltransferase (MAR01542), EC 2.7.4.6
   ATP + H+ + nicotinamide D-ribonucleotide => NAD+ + PPi  (cytosol)
   Genes: NMNAT2 or NMNAT3

18. MAR04263, EC 3.6.1.22
   H2O + NAD+ => AMP + 2 H+ + nicotinamide D-ribonucleotide  (cytosol)
   Genes: NUDT12

19. MAR04267, EC 2.7.7.1
   ATP + H+ + nicotinamide D-ribonucleotide => NAD+ + PPi  (mitochondria)
   Genes: NMNAT2 or NMNAT3 or NMNAT1

20. ATP:NAD+ 2'-phosphotransferase (MAR04268), EC 2.7.1.23
   ATP + NAD+ => ADP + H+ + NADP+  (mitochondria)
   Genes: NADK2
   Evidence: PMID 11594753

21. ATP:NAD+ 2'-phosphotransferase (MAR04269), EC 2.7.1.23
   ATP + NAD+ => ADP + H+ + NADP+  (cytosol)
   Genes: NADK
   Evidence: PMID 11594753

22. NADP+ 2'-phosphohydrolase (MAR04270), EC 3.1.3.2
   H2O + NADP+ => NAD+ + Pi  (cytosol)
   Genes: ACP3 or ACP5 or ACP4 or PXYLP1 or ACP6 or ACP7

23. ATP:nicotinamide-nucleotide adenylyltransferase (MAR04276), EC 2.7.7.1
   ATP + H+ + nicotinate ribonucleotide => deamido-NAD + PPi  (nucleus)
   Genes: NMNAT1

24. deamido-NAD+:ammonia ligase (AMP-forming) (MAR04278), EC 6.3.5.1
   ATP + deamido-NAD + NH3 => AMP + NAD+ + PPi  (nucleus)
   Genes: NADSYN1

25. NAD+ glycohydrolase (MAR07142), EC 3.2.2.5
   H2O + NAD+ => ADP-ribose + H+ + nicotinamide  (extracellular)
   Genes: CD38 or BST1

26. NAD+ glycohydrolase (MAR07143), EC 3.2.2.5
   H2O + NAD+ => ADP-ribose + H+ + nicotinamide  (cytosol)
   Genes: CD38 or BST1

27. nicotinamide-D-ribonucleotide:diphosphate phospho-alpha-D-ribosyltransferase (MAR04262), EC 2.4.2.12
   H+ + nicotinamide + PRPP => nicotinamide D-ribonucleotide + PPi  (cytosol)
   Genes: NAMPT
   Evidence: PMID 12555668, 1443581, 14612543, 4344987, 6176238

28. S-Adenosyl-L-methionine:nicotinamide N-methyltransferase (MAR07676), EC 2.1.1.1
   nicotinamide + SAM => 1-methylnicotinamide + SAH  (cytosol)
   Genes: NNMT

29. Aldehyde:oxygen oxidoreductase (MAR07677), EC 1.2.3.1
   1-methylnicotinamide + H2O + O2 => H+ + H2O2 + N1-methyl-4-pyridone-5-carboxamide  (cytosol)
   Genes: AOX1

30. Aldehyde:oxygen oxidoreductase (MAR07678), EC 1.2.3.1
   1-methylnicotinamide + H2O + O2 => H+ + H2O2 + N1-methyl-2-pyridone-5-carboxamide  (cytosol)
   Genes: AOX1

31. NAD+:protein-L-arginine ADP-D-ribosyltransferase (MAR07623), EC 2.4.2.31
   [protein]-L-arginine + NAD+ => [protein]-omega-N-(ADP-D-ribosyl)-L-arginine + H+ + nicotinamide  (cytosol)
   Genes: SIRT6 or ART4 or ART1 or ART3 or ART5

32. NAD+:protein-L-arginine ADP-D-ribosyltransferase (MAR07625), EC 2.4.2.31
   [protein]-L-arginine + H2O + NAD+ => [protein] + H+ + N(omega)-(ADP-D-ribosyl)-L-arginine + nicotinamide  (cytosol)
   Genes: SIRT6 or ART4 or ART1 or ART3 or ART5

33. NADP+:nicotinate ADP-ribosyltransferase (MAR07627), EC 3.2.2.5
   H2O + NADP+ => ADP-ribose-2-phosphate + H+ + nicotinamide  (cytosol)
   Genes: CD38 or BST1

34. NADP+:nicotinate ADP-ribosyltransferase (MAR08788), EC 3.2.2.5
   H2O + NADP+ => ADP-ribose-2-phosphate + H+ + nicotinamide  (extracellular)
   Genes: CD38 or BST1

35. MAR08790, EC 2.7.7.1
   ATP + H+ + nicotinamide D-ribonucleotide => NAD+ + PPi  (nucleus)
   Genes: NMNAT1

36. Nicotinate-Nucleotide Adenylyltransferase, Mitochondrial (MAR01554), EC 2.7.7.18
   ATP + H+ + nicotinate ribonucleotide => PPi + deamido-NAD  (mitochondria)
   Genes: NMNAT3
   Evidence: PMID 12574164